modelGb1_bin43 (Angione-Lab/XTREAM-WP2-metabolic-modelling): Transport of unknown mechanism
Organism: an organism or community that the file does not name
4 reactions.
The model file names no subsystems; reactions are grouped by the subsystem or pathway that their identifiers have in BiGG, VMH, KEGG or MetaCyc, so a group may be only a fragment of its pathway.

reaction | equation | compartment | EC | gene rule | PMID
4 Aminobenzoate mitochondrial transport via diffusion | 4-Aminobenzoate [cytosol] <=> 4-Aminobenzoate [extracellular space] | several | - | - | -
Acetamide transport, extracellular | Acetamide [extracellular space] => Acetamide [cytosol] | several | - | - | -
DH23t | 2,3-Dihydroxybenzoate [cytosol] + H+ [cytosol] => 2,3-dihydroxybenzoate [extracellular space] | several | - | - | -
Thiamine transprot (passive - red blood cell) | Thiamin [extracellular space] <=> Thiamin [cytosol] | several | - | - | -